Cardiolipin Biosynthesis CL(20:3(11Z,14Z,17Z)/20:2(11Z,14Z)/16:1(9Z)/22:5(4Z,7Z,10Z,13Z,16Z)) (SMP0246838)

Organism: Homo sapiens
Category: Metabolite Pathway / Metabolic

Description
Cardiolipin (CL) is an important component of the inner mitochondrial membrane where it constitutes about 20% of the total lipid composition. It is essential for the optimal function of numerous enzymes that are involved in mitochondrial energy metabolism (Wikipedia). Cardiolipin biosynthesis occurs mainly in the mitochondria, but there also exists an alternative synthesis route for CDP-diacylglycerol that takes place in the endoplasmic reticulum. This second route may supplement this pathway. All membrane-localized enzymes are coloured dark green in the image. First, dihydroxyacetone phosphate (or glycerone phosphate) from glycolysis is used by the cytosolic enzyme glycerol-3-phosphate dehydrogenase [NAD(+)] to synthesize sn-glycerol 3-phosphate. Second, the mitochondrial outer membrane enzyme glycerol-3-phosphate acyltransferase esterifies an acyl-group to the sn-1 position of sn-glycerol 3-phosphate to form 1-acyl-sn-glycerol 3-phosphate (lysophosphatidic acid or LPA). Third, the enzyme 1-acyl-sn-glycerol-3-phosphate acyltransferase converts LPA into phosphatidic acid (PA or 1,2-diacyl-sn-glycerol 3-phosphate) by esterifying an acyl-group to the sn-2 position of the glycerol backbone. PA is then transferred to the inner mitochondrial membrane to continue cardiolipin synthesis. Fourth, magnesium-dependent phosphatidate cytidylyltransferase catalyzes the conversion of PA into CDP-diacylglycerol. Fifth, CDP-diacylglycerol--glycerol-3-phosphate 3-phosphatidyltransferase synthesizes phosphatidylglycerophosphate (PGP). Sixth, phosphatidylglycerophosphatase and protein-tyrosine phosphatase dephosphorylates PGP to form phosphatidylglycerol (PG). Last, cardiolipin synthase catalyzes the synthesis of cardiolipin by transferring a phosphatidyl group from a second CDP-diacylglycerol to PG. It requires a divalent metal cation cofactor.

Reactions among these elements
1. Dihydroxyacetone phosphate + NADH => Glycerol 3-phosphate + NAD; catalyst: Glycerol-3-phosphate dehydrogenase [NAD(+)], cytoplasmic (GPD1)

Proteins
Glycerol-3-phosphate dehydrogenase [NAD(+)], cytoplasmic (GPD1, P21695); 1-Acyl-sn-glycerol-3-phosphate acyltransferase epsilon (AGPAT5, Q9NUQ2); Phosphatidate cytidylyltransferase 2 (CDS2, O95674); CDP-diacylglycerol--glycerol-3-phosphate 3-phosphatidyltransferase, mitochondrial (PGS1, Q32NB8); Phosphatidylglycerophosphatase and protein-tyrosine phosphatase 1 (PTPMT1, Q8WUK0); Cardiolipin synthase (CRLS1, Q9UJA2); Glycerol-3-phosphate acyltransferase

Genes in the diagram
GPAM

Metabolites
CDP-DG(16:1(9Z)/22:5(4Z,7Z,10Z,13Z,16Z)); Coenzyme A; Cytidine monophosphate; Cytidine triphosphate; Dihydroxyacetone phosphate; Eicosadienoyl-CoA; Eicosatrienoyl-CoA; Glycerol 3-phosphate; Hydrogen Ion; NAD; NADH; PG(16:0/16:0); Phosphate; Pyrophosphate; Water

References
PMID 16678169, PMID 21173190, PMID 22409430, PMID 16460752, PMID 24549054, PMID 7772607, PMID 14702039, PMID 17974005